Leptospira interrogans serovar Copenhageni str. Fiocruz L1-130 SEED model (ModelSEED/ProjectNotebooks): Sialic Acid Metabolism
Organism: Leptospira interrogans serovar Copenhageni
3 reactions and 3 genes.

- UTP + N-Acetyl-D-glucosamine1-phosphate <=> PPi + UDP-N-acetylglucosamine in the cytosol. UTP:N-acetyl-alpha-D-glucosamine-1-phosphate uridylyltransferase (EC 2.7.7.23), encoded by peg.413.
- UDP-N-acetylglucosamine <=> UDP-N-acetyl-D-mannosamine in the cytosol. UDP-N-acetyl-D-glucosamine 2-epimerase (EC 5.1.3.14), encoded by peg.2073.
- H2O + Phosphoenolpyruvate + N-Acetyl-D-mannosamine => Phosphate + H+ + Neu5Ac in the cytosol. N-Acetylneuraminate pyruvate-lyase (pyruvate-phosphorylating) (EC 2.5.1.56), encoded by peg.1363.

Genes: peg.2073, peg.413, peg.1363